Gut microbiome atlas model msp_0713: Cysteine and methionine metabolism
Organism: [Clostridium] citroniae (metagenomic species pangenome msp_0713)
23 reactions.
The model file names no subsystems; reactions are grouped by the subsystem or pathway that their identifiers have in BiGG, VMH, KEGG or MetaCyc, so a group may be only a fragment of its pathway.

- L-Serine <=> H2O + Dehydroalanine in the cytosol. L-Serine hydro-lyase (deaminating) (EC 4.3.1.17), no gene assigned.
- H2O + 5-Methylthioadenosine <=> Adenine + 5-Methylthio-D-ribose in the cytosol. Methylthioadenosine methylthioribohydrolase (EC 3.2.2.16, 3.2.2.9), no gene assigned.
- H2O + S-Adenosyl-homocysteine <=> Adenine + S-Ribosylhomocysteine in the cytosol. S-Adenosyl-L-homocysteine homocysteinylribohydrolase (EC 3.2.2.9), no gene assigned.
- Phosphate + H+ + 5-Methylthioadenosine <=> Adenine + methylthioribose-1-phosphate in the cytosol. 5'-Methylthioadenosine:orthophosphate (EC 2.4.2.28), no gene assigned.
- methylthioribose-1-phosphate <=> methylthioribulose-1-phosphate in the cytosol. 5-Methylthio-5-deoxy-D-ribose-1-phosphate ketol-isomerase (EC 5.3.1.23), no gene assigned.
- ATP + 5-Methylthio-D-ribose => ADP + methylthioribose-1-phosphate in the cytosol. ATP:S5-methyl-5-thio-D-ribose 1-phosphotransferase (EC 2.7.1.100), no gene assigned.
- H2O + D-Cysteine => NH3 + Pyruvate + H2S in the cytosol. D-Cysteine sulfide-lyase (deaminating) (EC 4.4.1.15), no gene assigned.
- H2O + L-Cystine <=> NH3 + Pyruvate + Thiocysteine in the cytosol. L-Cystine Lysteine-lyase (deaminating) (EC 4.4.1.1, 4.4.1.8), no gene assigned.
- H2S + O-Acetyl-L-serine => Acetate + H+ + L-Cysteine in the cytosol. O3-Acetyl-L-serine acetate-lyase (adding hydrogen sulfide) (EC 2.5.1.47, 2.5.1.65, 4.2.99.8), no gene assigned.
- L-Cysteine + O-Acetyl-L-homoserine <=> Acetate + Cystathionine in the cytosol. O-Acetyl-L-homoserine succinate-lyase (adding cysteine) (EC 2.5.1.49, 4.2.99.9), no gene assigned.
- H2O + L-Cysteine => NH3 + Pyruvate + H2S in the cytosol. L-Cysteine L-homocysteine-lyase (deaminating) (EC 4.1.99.1, 4.4.1.1, 4.4.1.8), no gene assigned.
- H2S + O-Acetyl-L-homoserine => Acetate + H+ + Homocysteine in the cytosol. O-Acetyl-L-homoserine acetate-lyase (adding methanethiol) (EC 2.5.1.49, 4.2.99.8, 4.2.99.10), no gene assigned.
- 5-Methyltetrahydrofolate + Homocysteine => L-Methionine + Tetrahydrofolate in the cytosol. 5-Methyltetrahydrofolate:L-homocysteine S-methyltransferase (EC 2.1.1.13, 2.1.1.14), no gene assigned.
- H2O + ATP + L-Methionine <=> Phosphate + PPi + S-Adenosyl-L-methionine in the cytosol. ATP:L-methione S-adenosyltransferase (EC 2.5.1.6), no gene assigned.
- S-Adenosyl-L-methionine + DNA cytosine => S-Adenosyl-homocysteine + H+ + DNA 5-methylcytosine in the cytosol. S-Adenosyl-L-methionine:DNA (cytosine-5-)-methyltransferase (EC 2.1.1.37), no gene assigned.
- H2O + L-Methionine <=> NH3 + 2-Oxobutyrate + MTTL in the cytosol. L-Methionine methanethiol-lyase (deaminating) (EC 4.4.1.11), no gene assigned.
- 2-Oxoglutarate + L-Cysteine <=> L-Glutamate + Mercaptopyruvate in the cytosol. L-Cysteine:2-oxoglutarate aminotransferase (EC 2.6.1.3, 2.6.1.1), no gene assigned.
- 2-Oxoglutarate + L-Cysteate <=> L-Glutamate + 3-Sulfopyruvate in the cytosol. L-Cysteate:2-oxoglutarate aminotransferase (EC 2.6.1.1), no gene assigned.
- L-Glutamate + 3-Sulfinopyruvate => 2-Oxoglutarate + 3-Sulfinoalanine in the cytosol. 3-Sulfino-L-alanine:2-oxoglutarate aminotransferase (EC 2.6.1.1), no gene assigned.
- NADH + H+ + Mercaptopyruvate => NAD + 3-Mercaptolactate in the cytosol. 3-Mercaptolactate:NAD+ oxidoreductase (EC 1.1.1.27), no gene assigned.
- Sulfite + Mercaptopyruvate => Pyruvate + H+ + H2S2O3 in the cytosol. 3-Mercaptopyruvate:cyanide sulfurtransferase (EC 2.8.1.2), no gene assigned.
- H2S2O3 + O-Acetyl-L-homoserine + trdrd => Acetate + Sulfite + Homocysteine + trdox in the cytosol. O-Acetyl-L-homoserine acetate-lyase (adding methanethiol) (EC 2.5.1.49), no gene assigned.
- H2O + L-Cysteate => NH3 + Pyruvate + Sulfite in the cytosol. L-cysteate bisulfite-lyase (deaminating) (EC 4.4.1.25), no gene assigned.